One subsystem of SRR9206170.asm1 (Gibbons-Lab/2021_microbiome_course_data), a genome-scale metabolic model of an organism or community that the file does not name: 9 reactions and 5 genes.
The model file names no subsystems; reactions are grouped by the subsystem or pathway that their identifiers have in BiGG, VMH, KEGG or MetaCyc, so a group may be only a fragment of its pathway.

reaction | equation | compartment | EC | gene rule | PMID
2 Methylprop 2 enoyl CoA  2 Methylbut 2 enoyl CoA | Trans-2-Methylbut-2-enoyl-CoA + H2O → (S)-3-Hydroxy-2-methylbutyryl-CoA | cytosol | 4.2.1.17 | - | -
3 hydroxyacyl CoA dehydrogenase  2 Methylacetoacetyl CoA | (S)-3-Hydroxy-2-methylbutyryl-CoA + NAD+ ⇌ 2-Methyl-3-acetoacetyl-CoA + H+ + NADH | cytosol | 1.1.1.178, 1.1.1.35 | k141_2_15 | -
2-Methylacetyl-CoA thiolase | 2-Methyl-3-acetoacetyl-CoA + CoA → Acetyl-CoA + Propanoyl-CoA | cytosol | 2.3.1.16, 2.3.1.9 | - | -
Methylcrotonoyl-CoA carboxylase | 3-Methylbut-2-enoyl-CoA + ATP + Bicarbonate → 3-Methylglutaconyl-CoA + ADP + H+ + Phosphate | cytosol | 6.4.1.4 | k141_7_9 | -
Methylglutaconyl-CoA hydratase | 3-Methylglutaconyl-CoA + H2O ⇌ Hydroxymethylglutaryl CoA | cytosol | 4.2.1.18 | - | -
2-oxoisovalerate dehydrogenase (acylating; 4-methyl-2-oxopentaoate) | 4-Methyl-2-oxopentanoate + CoA + NAD+ ⇌ CO2 + Isovaleryl-CoA + NADH | cytosol | 1.2.1.25 | k141_146_4 or k141_392_2 or k141_448_48 | -
2-oxoisovalerate dehydrogenase (acylating; 3-methyl-2-oxobutanoate) | 3-Methyl-2-oxobutanoate + CoA + NAD+ → CO2 + Isobutyryl-CoA + NADH | cytosol | 1.2.1.25 | k141_146_4 or k141_392_2 or k141_448_48 | -
R02661 | FAD + Isobutyryl-CoA ⇌ 2-Methylprop-2-enoyl-CoA + FADH2 | cytosol | - | - | -
2-oxoisovalerate dehydrogenase (acylating; 3-methyl-2-oxopentanoate) | (S)-3-Methyl-2-oxopentanoate + CoA + NAD+ → 2-Methylbutanoyl-CoA + CO2 + NADH | cytosol | 1.2.1.25 | k141_146_4 or k141_392_2 or k141_448_48 | -

Subsystem: Valine, leucine and isoleucine degradation